Amino sugar and nucleotide sugar metabolism in Shewanella piezotolerans WP3
Subsystem of KBase model GCF_000014885.1, a genome-scale metabolic model of Shewanella piezotolerans WP3. It holds 10 reactions and 10 genes.
The model file names no subsystems; reactions are grouped by the subsystem or pathway that their identifiers have in BiGG, VMH, KEGG or MetaCyc, so a group may be only a fragment of its pathway.

- CTP + Neu5Ac → PPi + H+ + CMP-N-acetylneuraminate in the cytosol. CTP:N-acetylneuraminate cytidylyltransferase (EC 2.7.7.43), encoded by SWP_RS06950.
- H2O + N-Acetyl-D-glucosamine 6-phosphate ⇌ Acetate + D-Glucosamine phosphate in the cytosol. N-Acetyl-D-glucosamine-6-phosphate amidohydrolase (EC 3.5.1.25), encoded by SWP_RS16510.
- H2O + D-Glucosamine phosphate → NH3 + D-fructose-6-phosphate in the cytosol. D-glucosamine-6-phosphate aminohydrolase (ketol isomerizing) (EC 3.5.99.6), encoded by SWP_RS19130.
- D-Glucosamine1-phosphate ⇌ D-Glucosamine phosphate in the cytosol. D-Glucosamine 1-phosphate 1,6-phosphomutase (EC 5.4.2.10), encoded by SWP_RS05345.
- NADP + UDP-MurNAc ⇌ NADPH + H+ + UDP-N-acetylglucosamine enolpyruvate in the cytosol. UDP-N-acetylmuramate:NADP+ oxidoreductase (EC 1.1.1.158, 1.3.1.98), encoded by SWP_RS08850.
- UDP-N-acetylglucosamine + Phosphoenolpyruvate ⇌ Phosphate + UDP-N-acetylglucosamine enolpyruvate in the cytosol. Phosphoenolpyruvate:UDP-N-acetyl-D-glucosamine 1-carboxyvinyl-transferase (EC 2.5.1.7), encoded by SWP_RS03060.
- H2O + Chitobiose → 2 N-Acetyl-D-glucosamine in the cytosol. chitobiose N-acetylglucosaminohydrolase (EC 3.2.1.52), encoded by SWP_RS16520.
- Acetyl-CoA + D-Glucosamine1-phosphate → CoA + H+ + N-Acetyl-D-glucosamine1-phosphate in the cytosol. Acetyl-CoA:D-glucosamine-1-phosphate N-acetyltransferase (EC 2.3.1.157), encoded by SWP_RS22870.
- UTP + N-Acetyl-D-glucosamine1-phosphate ⇌ PPi + UDP-N-acetylglucosamine in the cytosol. UTP:N-acetyl-alpha-D-glucosamine-1-phosphate uridylyltransferase (EC 2.7.7.23), encoded by SWP_RS22870.
- UDP-N-acetylglucosamine ⇌ UDP-N-acetyl-D-galactosamine in the cytosol. UDP-N-acetyl-D-glucosamine 4-epimerase (EC 5.1.3.2, 5.1.3.7), encoded by SWP_RS07015 and SWP_RS07305.

Genes: SWP_RS06950, SWP_RS07015, SWP_RS07305, SWP_RS16510, SWP_RS19130, SWP_RS08850, SWP_RS03060, SWP_RS16520, SWP_RS22870, SWP_RS05345